L-arginine degradation X (arginine monooxygenase pathway) in an organism or community that the file does not name
Subsystem of R_bromii_L263 (cumbof/muODE), a genome-scale metabolic model of an organism or community that the file does not name. It holds 10 reactions and 2 genes.

1. Acetamide amidohydrolase, EC 3.5.1.4
   H2O + Acetamide => NH3 + Acetate  (cytosol)
   Genes: NZ_DS480318_1_139
   KEGG R00321; MetaNetX MNXR95815

2. L-Arginine:oxygen 2-oxidoreductase (decarboxylating), EC 1.13.12.1
   O2 + L-Arginine => H2O + CO2 + 4-Guanidinobutanamide  (cytosol)
   Genes: NZ_DS480320_1_38
   KEGG R00559; MetaNetX MNXR106583

3. 4-Guanidinobutanamide amidohydrolase, EC 3.5.1.4
   H2O + 4-Guanidinobutanamide => NH3 + 4-Guanidinobutanoate  (cytosol)
   Genes: NZ_DS480318_1_139
   KEGG R03180; MetaNetX MNXR95812

4. 4-Guanidinobutanoate amidinohydrolase, EC 3.5.3.7
   H2O + 4-Guanidinobutanoate => GABA + Urea  (cytosol)
   KEGG R01990; MetaNetX MNXR100467

5. 2-phenylacetamide amidohydrolase, EC 3.5.1.4
   H2O + H+ + 2-Phenylacetamide => NH3 + PACT  (cytosol)
   Genes: NZ_DS480318_1_139
   KEGG R02540; MetaNetX MNXR95813

6. Indole-3-acetamide amidohydrolase, EC 3.5.1.4
   H2O + Indole-3-acetamide => NH3 + Indoleacetate  (cytosol)
   Genes: NZ_DS480318_1_139
   KEGG R03096; MetaNetX MNXR95814

7. AMID5, EC 3.5.1.4
   H2O + Acrylamide => NH3 + Acrylate  (cytosol)
   Genes: NZ_DS480318_1_139
   KEGG R05551; MetaNetX MNXR95816

8. Acylamide aminohydrolase, EC 3.5.1.4
   H2O + Benzamide => NH3 + Benzoate  (cytosol)
   Genes: NZ_DS480318_1_139
   KEGG R05590; MetaNetX MNXR109702

9. Monocarboxylic acid amide amidohydrolase, EC 3.5.1.4
   H2O + Monocarboxylic acid amide => NH3 + Carboxylic acid  (cytosol)
   Genes: NZ_DS480318_1_139
   KEGG R03909; MetaNetX MNXR108518

10. Nicotinamidase, EC 3.5.1.4
   H2O + Nicotinamide => NH3 + Niacin  (cytosol)
   Genes: NZ_DS480318_1_139